Pathway: Ascorbate and aldarate metabolism - Elizabethkingia anophelis JM-87
KEGG pathway een00053
Organism: Elizabethkingia anophelis JM-87 (Prokaryotes > Bacteria > Bacteroidota > Elizabethkingia)
Derived from the reference map by orthology, which does not show that the pathway is active here.
Class: Metabolism > Carbohydrate metabolism

UDP-GlcA/GalA biosynthesis, UDP-Glc => UDP-GlcA => UDP-GalA (module M00999, complete in this genome)
1) UDP-glucose => UDP-glucuronate. UDP-glucose + H2O + 2 NAD+ <=> UDP-glucuronate + 2 NADH + 2 H+ (R00286, EC 1.1.1.22). Catalysed by UDPglucose 6-dehydrogenase: BBD30_07980.
2) UDP-glucuronate <=> UDP-D-galacturonate (R01385, EC 5.1.3.6). Catalysed by UDP-glucuronate 4-epimerase: BBD30_06370.

Further reactions
- L-Ribulose 5-phosphate <=> D-Xylulose 5-phosphate (R05850, EC 5.1.3.4). Catalysed by L-ribulose-5-phosphate 4-epimerase: araD (BBD30_10900).
- 2,5-Dioxopentanoate <=> 2-Oxoglutarate. 2,5-Dioxopentanoate + NADP+ + H2O <=> 2-Oxoglutarate + NADPH + H+ (R00264, EC 1.2.1.26). Catalysed by 2,5-dioxopentanoate dehydrogenase: BBD30_15975.

Modules complete in this genome
- UDP-GlcA/GalA biosynthesis, UDP-Glc => UDP-GlcA => UDP-GalA (M00999)
